Pyruvate metabolism in Streptococcus agalactiae FSL S3 137
Subsystem of AGORA2 Streptococcus agalactiae FSL S3 137, a genome-scale metabolic model of Streptococcus agalactiae FSL S3 137, version 2.01. It holds 23 reactions and 38 genes.

1. aldehyde dehydrogenase (aminoacetaldehyde, nad[c]) (AACGLYDH), EC 1.2.1.3
   Aminoacetaldehyde + Water + Nicotinamide adenine dinucleotide <=> Glycine + 2 proton + Nicotinamide adenine dinucleotide - reduced  (cytosol)
   Genes: WP_000323650.1

2. acetate kinase (ACKr), EC 2.7.2.1
   Acetate + ATP <=> Acetyl phosphate + ADP  (cytosol)
   Genes: WP_000047534.1 or SAG0043_RS117640

3. phosphotransacetylase (PTAr), EC 2.3.1.8
   Acetyl-CoA + hydrogenphosphate <=> Acetyl phosphate + Coenzyme A  (cytosol)
   Genes: WP_032455489.1 or SAG0043_RS120150

4. acetoin dehydrogenase (ACTD), EC 1.1.1.5
   (R)-Acetoin + Nicotinamide adenine dinucleotide => Diacetyl + proton + Nicotinamide adenine dinucleotide - reduced  (cytosol)
   Genes: SAG0043_RS112390

5. (R)-Acetoin racemase (ACTNR)
   (R)-Acetoin <=> (S)-Acetoin  (cytosol)
   Genes: WP_000106178.1 or SAG0043_RS114235 or SAG0043_RS114035

6. alcohol dehydrogenase (glycerol) (ALCD19), EC 1.1.1.1
   D-Glyceraldehyde + proton + Nicotinamide adenine dinucleotide - reduced <=> Glycerol + Nicotinamide adenine dinucleotide  (cytosol)
   Genes: QOR44_RS07990 [WP_001200719.1] or SAG0043_RS118520 or SAG0043_RS118525

7. S lactate acetaldehyde lyase formate forming (LACL)
   L-lactate => Acetaldehyde + Formate  (cytosol)
   Genes: SAG0043_RS115180

8. acetaldehyde dehydrogenase (acetylating) (ACALD), EC 1.2.1.10
   Acetaldehyde + Coenzyme A + Nicotinamide adenine dinucleotide <=> Acetyl-CoA + proton + Nicotinamide adenine dinucleotide - reduced  (cytosol)
   Genes: SAG0043_RS118525

9. Acetyl-CoA:carbon-dioxide ligase (ADP-forming) (ACCOACL), EC 6.4.1.2
   Acetyl-CoA + Carboxybiotin-carboxyl-carrier protein => Holocarboxylase (biotin covalent bound to Lys residue of apoC) + Malonyl-CoA  (cytosol)
   Genes: SAG0043_RS118275 and SAG0043_RS118280

10. L-Lactate dehydrogenase, irreversible (L_LACD)
   2 Ferricytochrome c + L-lactate => 2 Ferrocytochrome C + 2 proton + Pyruvate  (cytosol)
   Genes: WP_000197055.1 or QOR44_RS04470 [WP_000127487.1] or SAG0043_RS115100 or SAG0043_RS116095

11. 2-aceto-2-hydroxybutanoate synthase (ACHBS), EC 2.2.1.6
   2-Oxobutanoate + proton + Pyruvate => (S)-2-Aceto-2-hydroxybutanoate + Carbon dioxide  (cytosol)
   Genes: alsS [WP_000140344.1]

12. D-Lactate Dehydrogenase (LDH_D), EC 1.1.1.28
   D-lactate + Nicotinamide adenine dinucleotide <=> proton + Nicotinamide adenine dinucleotide - reduced + Pyruvate  (cytosol)
   Genes: SAG0043_RS112000 or SAG0043_RS112000

13. pyruvate formate lyase (PFL), EC 2.3.1.54
   Coenzyme A + Pyruvate => Acetyl-CoA + Formate  (cytosol)
   Genes: (SAG0043_RS111590 or SAG0043_RS113920) or (SAG0043_RS119020 or SAG0043_RS111620)

14. L-Lactate dehydrogenase (ubiquinone) (L_LACD2), EC 1.1.2.3
   L-lactate + Ubiquinone-8 => Pyruvate + Ubiquinol-8  (cytosol)
   Genes: WP_000197055.1 or SAG0043_RS116095 or QOR44_RS04470 [WP_000127487.1] or SAG0043_RS115100

15. L-Lactate dehydrogenase (menaquinone) (L_LACD3), EC 1.1.2.3
   L-lactate + Menaquinone 8 => Menaquinol 8 + Pyruvate  (cytosol)
   Genes: WP_000197055.1 or SAG0043_RS116095 or SAG0043_RS115100 or QOR44_RS04470 [WP_000127487.1]

16. Malic Enzyme (NADP) (ME2), EC 1.1.1.40
   L-malate + Nicotinamide adenine dinucleotide phosphate => Carbon dioxide + Nicotinamide adenine dinucleotide phosphate - reduced + Pyruvate  (cytosol)
   Genes: SAG0043_RS114635

17. phosphoenolpyruvate carboxylase, reversible (PPCr), EC 4.1.1.31
   proton + Oxaloacetate + hydrogenphosphate <=> Carbon dioxide + Water + Phosphoenolpyruvate  (cytosol)
   Genes: SAG0043_RS117005 or WP_000019267.1

18. Dihydroxyacetone phosphotransferase (DHAPT), EC 2.7.1.121
   glycerone + Phosphoenolpyruvate => Dihydroxyacetone phosphate + Pyruvate  (cytosol)
   Genes: SAG0043_RS113580 or SAG0043_RS113580 or SAG0043_RS113575 or SAG0043_RS113570

19. Pyrophosphate:acetate phosphotransferase (PPIACPT)
   Acetate + Diphosphate => Acetyl phosphate + hydrogenphosphate  (cytosol)
   Genes: WP_000237846.1 or SAG0043_RS115450 or arcC [WP_001074357.1] or SAG0043_RS115760

20. D-Lactate dehydrogenase irreversible (D_LACD), EC 1.1.2.4, 1.1.2.5
   2 Ferricytochrome c + D-lactate => 2 Ferrocytochrome C + 2 proton + Pyruvate  (cytosol)
   Genes: SAG0043_RS112000

21. Hydroxyacylglutathione Hydrolase (GLYOX), EC 3.1.2.6
   Water + (R)-S-lactoylglutathionate(1-) => Reduced glutathione + proton + D-lactate  (cytosol)
   Genes: SAG0043_RS112395

22. Lactoylglutathione Lyase (LGTHL), EC 4.4.1.5
   Reduced glutathione + methylglyoxal => (R)-S-lactoylglutathionate(1-)  (cytosol)
   Genes: SAG0043_RS111135 or gloA [WP_001116199.1]

23. D-lactate dehydrogenase (LDH_D2), EC 1.1.2.4
   D-lactate + Ubiquinone-8 => Pyruvate + Ubiquinol-8  (cytosol)
   Genes: SAG0043_RS112000